One subsystem of output_pathwaytools_ec042 (PaulineGHG/aucomana), a genome-scale metabolic model of an organism or community that the file does not name: 4 reactions and 7 genes.

reaction | equation | compartment | EC | gene rule | PMID
N-acetylglucosamine-6-phosphate deacetylase | H2O + N-acetyl-D-galactosamine 6-phosphate => D-galactosamine 6-phosphate + acetate | cytosol | - | (EC042_3428) or (EC042_0705) | -
putative tagatose-6-phosphate ketose/aldose isomerase | D-galactosamine 6-phosphate + H2O => D-tagatofuranose 6-phosphate + ammonium | cytosol | - | EC042_3430 | -
putative tagatose 6-phosphate kinase | D-tagatofuranose 6-phosphate + ATP => H+ + D-tagatofuranose 1,6-bisphosphate + ADP | cytosol | - | (EC042_3423) or (EC042_2327) | -
tagatose-1,6-bisphosphate aldolase | D-tagatofuranose 1,6-bisphosphate => glycerone phosphate + D-glyceraldehyde 3-phosphate | cytosol | - | (EC042_3431) or (EC042_2328) | -

Subsystem: N-acetyl-D-galactosamine degradation